AGORA2 Bacillus cereus AND1407: Miscellaneous
Organism: Bacillus cereus AND1407
20 reactions and 57 genes.

- alpha-Amino acid + H2O + NADP+ <=> 2-Oxocarboxylate + NADPH + Ammonium in the cytosol. alpha-amino acid:NADP+ oxidoreductase (deaminating), encoded by IC5_RS15430 or WP_001162675.1.
- H2O + L-2-Amino acid + NAD+ <=> 2-Oxocarboxylate + NADH + Ammonium in the cytosol. L-amino-aicd:NAD+ oxidoreductase (deaminating), encoded by WP_001162675.1 or IC5_RS15430.
- 2-Oxocarboxylate + H+ <=> Aldehyde + CO2 in the cytosol. 2-Oxo-acid carboxy-lyase, encoded by IC5_RS07380.
- Primary alcohol + NAD+ <=> Aldehyde + H+ + NADH in the cytosol. primary_alcohol:NAD+ oxidoreductase, encoded by WP_000644611.1 or IC5_RS06385 or IC5_RS13645 or WP_000645253.1 or WP_000437340.1 or WP_001158496.1 or IC5_RS10135 or WP_000546056.1 or IC5_RS08010.
- D-Amino acid + H+ + Pyruvate <=> 2-Oxocarboxylate + D-alanine in the cytosol. D-Amino acid:pyruvate aminotransferase, encoded by WP_000312961.1 or WP_000648392.1.
- ADP + beta-L-Aldose 1-phosphate <=> ADP-aldose + phosphate in the cytosol. ADP:alpha-D-aldose-1-phosphate adenylyltransferase, encoded by WP_000108788.1.
- Amide + H2O <=> R total + Ammonium in the cytosol. Amide hydrolase, encoded by (WP_001071203.1 or WP_000234087.1 or IC5_RS23280 or IC5_RS06530 or IC5_RS23910 or WP_000436684.1) or (IC5_RS17515 or WP_000337574.1 or WP_000285211.1) or (WP_000768703.1 or IC5_RS09785 or WP_000683950.1 or WP_000346244.1 or IC5_RS10935 or IC5_RS08440).
- 2,3-bisphosphonato-D-glycerate(5-) + ATP + H+ <=> ADP + Cyclic 2,3-bisphospho-D-glycerate + phosphate in the cytosol. cyclic 2,3-diphosphoglycerate synthase, encoded by IC5_RS27090 or WP_000488386.1.
- 2-Deoxyribonucleoside triphosphate + H2O + Oxidized thioredoxin <=> Ribonucleoside triphosphate + Reduced thioredoxin in the cytosol. 2-Deoxyribonucleoside triphosphate:oxydized-thioredoxin 2-oxidoreductase, encoded by WP_000939613.1.
- L-arginine + Glyceraldehyde 3-phosphate <=> H+ + L-N2-(2-Carboxyethyl)arginine + phosphate in the cytosol. D-Glyceraldehyde 3-phosphate phosphatase, encoded by IC5_RS21180 or IC5_RS20930 or WP_000411259.1 or WP_000413267.1.
- CO2 + H2O <=> H+ + Bicarbonate in the cytosol. Carboxylic Acid Dissociation (EC 4.2.1.1), encoded by WP_000838159.1 or IC5_RS10320 or IC5_RS11545.
- Peptidylproline-(Omega=0) <=> Peptidylproline-(Omega=180) in the cytosol. Peptidylproline Cis-Trans-Isomerase (EC 5.2.1.8), encoded by WP_000676589.1 or WP_000710069.1.
- tRNA-Containing-N7-Methylguanine + S-Adenosyl-L-homocysteine + H+ <=> tRNA-Guanine + S-Adenosyl-L-methionine in the cytosol. S-Adenosyl-L-Methionine:tRNA Guanine N7-Methyltransferase; (EC 2.1.1.33), encoded by WP_000601658.1 or WP_000238683.1.
- 2-Hydroxymethylnaphthalene + NAD+ <=> 2-Naphthaldehyde + H+ + NADH in the cytosol. alcohol:NAD+ oxidoreductase, encoded by WP_000644611.1 or WP_000645253.1 or WP_000437340.1 or IC5_RS13645 or IC5_RS06385 or WP_001158496.1 or IC5_RS08010 or WP_000546056.1 or IC5_RS10135.
- 1-Hydroxymethylnaphthalene + NAD+ <=> 1-Naphthaldehyde + H+ + NADH in the cytosol. alcohol:NAD+ oxidoreductase, encoded by WP_000644611.1 or IC5_RS06385 or IC5_RS13645 or WP_000645253.1 or WP_000437340.1 or WP_001158496.1 or WP_000546056.1 or IC5_RS10135 or IC5_RS08010.
- [Acetyl-CoA carboxylase] phosphate + H2O <=> [Acetyl-CoA carboxylase] + H+ + phosphate in the cytosol. [Acetyl-CoA carboxylase] phosphate phosphohydrolase, encoded by WP_000832384.1 or WP_000531487.1.
- Hydrogen peroxide + methanol => formaldehyde + 2 H2O in the cytosol. Peroxidase (Multiple Substrates) (EC 1.11.1.21, 1.11.1.6, 1.11.1.7), encoded by WP_000360323.1 or IC5_RS01500 or WP_000500346.1 or WP_000392239.1 or WP_001069153.1 or IC5_RS09650 or IC5_RS00075 or IC5_RS10250.
- Secondary alcohol + NAD+ <=> H+ + Ketone + NADH in the cytosol. Secondary_alcohol:NAD+ oxidoreductase, encoded by WP_001158496.1 or IC5_RS08010 or WP_000546056.1 or IC5_RS10135 or WP_000644611.1 or WP_000645253.1 or WP_000437340.1 or IC5_RS06385 or IC5_RS13645.
- D-tagatofuranose 6-phosphate(2-) + CTP <=> D-tagatofuranose 1,6-bisphosphate(4-) + CDP + H+ in the cytosol. CTP:D-Tagatose 6-Phosphate 1-Phosphotransferase, encoded by IC5_RS19990 or WP_000148224.1 or IC5_RS19995.
- D-tagatofuranose 6-phosphate(2-) + ITP(3-) <=> D-tagatofuranose 1,6-bisphosphate(4-) + H+ + IDP(3-) in the cytosol. ITP:D-Tagatose 6-Phosphate 1-Phosphotransferase, encoded by IC5_RS19995 or WP_000148224.1 or IC5_RS19990.